De Novo Triacylglycerol Biosynthesis TG(22:2(13Z,16Z)/22:0/22:4(7Z,10Z,13Z,16Z)) (SMP0025021, PW025896)

Organism: Homo sapiens
Category: Metabolic

Summary
A triglyceride (TG, triacylglycerol, TAG, or triacylglyceride) is an ester derived from glycerol and three fatty acids. Triglycerides are the main constituents of body fat in humans and other animals, as well as vegetable fat. They are also present in the blood to enable the bidirectional transference of adipose fat and blood glucose from the liver, and are a major component of human skin oils. (Wikipedia) De novo biosynthesis of triglycerides is also known as the phosphatidic acid pathway, and it is mainly associated with the liver and adipose tissue. All membrane-localized enzymes are coloured dark green in the image. First, dihydroxyacetone phosphate (or glycerone phosphate) from glycolysis is used by the cytosolic enzyme glycerol-3-phosphate dehydrogenase [NAD(+)] to synthesize sn-glycerol 3-phosphate. Second, the mitochondrial outer membrane enzyme glycerol-3-phosphate acyltransferase esterifies an acyl-group to the sn-1 position of sn-glycerol 3-phosphate to form 1-acyl-sn-glycerol 3-phosphate (lysophosphatidic acid or LPA). The next three steps are localized to the endoplasmic reticulum membrane. The enzyme 1-acyl-sn-glycerol-3-phosphate acyltransferase converts LPA into phosphatidic acid (1,2-diacyl-sn-glycerol 3-phosphate) by esterifying an acyl-group to the sn-2 position of the glycerol backbone. Next, magnesium-dependent phosphatidate phosphatase catalyzes the conversion of phosphatidic acid into diacylglycerol. Last, the enzyme diacylglycerol O-acyltransferase synthesizes triacylglycerol from diacylglycerol and a fatty acyl-CoA.

Proteins
Glycerol-3-phosphate acyltransferase 1, mitochondrial (GPAM, Q9HCL2); Glycerol-3-phosphate dehydrogenase [NAD(+)], cytoplasmic (GPD1, P21695); 1-acyl-sn-glycerol-3-phosphate acyltransferase alpha (AGPAT1, Q99943); Diacylglycerol O-acyltransferase 1 (DGAT1, O75907); Phosphatidate phosphatase LPIN1 (LPIN1, Q14693)

Metabolites
Adrenoyl-CoA; Coenzyme A; DG(22:2(13Z,16Z)/22:0/0:0); Dihydroxyacetone phosphate; Docosadienoyl-CoA; Docosanoyl-CoA; Glycerol 3-phosphate; Hydrogen Ion; LPA(22:2(13Z,16Z)/0:0); NAD; NADH; PA(22:2(13Z,16Z)/22:0); Phosphate; TG(22:2(13Z,16Z)/22:0/22:4(7Z,10Z,13Z,16Z)); Water

Reactions and transport
1. NADH + Dihydroxyacetone phosphate + Hydrogen Ion => NAD + Glycerol 3-phosphate; catalyst: Glycerol-3-phosphate dehydrogenase [NAD(+)], cytoplasmic (GPD1)
2. Docosadienoyl-CoA + Glycerol 3-phosphate => Coenzyme A + LPA(22:2(13Z,16Z)/0:0); catalyst: Glycerol-3-phosphate acyltransferase 1, mitochondrial (GPAM)
3. LPA(22:2(13Z,16Z)/0:0) + Docosanoyl-CoA => Coenzyme A + PA(22:2(13Z,16Z)/22:0); catalyst: 1-acyl-sn-glycerol-3-phosphate acyltransferase alpha (AGPAT1)
4. Water + PA(22:2(13Z,16Z)/22:0) => DG(22:2(13Z,16Z)/22:0/0:0) + Phosphate; catalyst: Phosphatidate phosphatase LPIN1 (LPIN1)
5. DG(22:2(13Z,16Z)/22:0/0:0) + Adrenoyl-CoA => Coenzyme A + TG(22:2(13Z,16Z)/22:0/22:4(7Z,10Z,13Z,16Z)); catalyst: Diacylglycerol O-acyltransferase 1 (DGAT1)

Linked pathways
Glycolysis via Dihydroxyacetone phosphate

References
PMID 18238778, PMID 21873652, PMID 16214399, PMID 8944226, PMID 24549054, PMID 7772607, PMID 14702039, PMID 17974005